Flagellar assembly - Caulobacter sp. FWC26
KEGG pathway cauf02040
Organism: Caulobacter sp. FWC26 (Prokaryotes > Bacteria > Alphaproteobacteria > Caulobacter)
Derived from the reference map by orthology, which does not show that the pathway is active here.
Only part of this genome's gene assignments is listed here.
Class: Cellular Processes > Cell motility

## Genes
* flgB (CSW63_18380): flagellar basal-body rod protein FlgB [K02387]
* flgC (CSW63_14745): flagellar basal-body rod protein FlgC [K02388]
* flgC (CSW63_18375): flagellar basal-body rod protein FlgC [K02388]
* flgF (CSW63_10070): flagellar basal-body rod protein FlgF [K02391]
* flgG (CSW63_10065): flagellar basal-body rod protein FlgG [K02392]
* flgH (CSW63_10055): flagellar L-ring protein FlgH [K02393]
* flgI (CSW63_07805): flagellar P-ring protein FlgI [K02394]
* flgK (CSW63_18680): flagellar hook-associated protein 1 [K02396]
* flhA (CSW63_18620): flagellar biosynthesis protein FlhA [K02400]
* flhB (CSW63_17185): flagellar biosynthesis protein FlhB [K02401]
* CSW63_13035: flagellin [K02406]
* CSW63_13045: flagellin [K02406]
* CSW63_13050: flagellin [K02406]
* CSW63_19165: flagellin [K02406]
* CSW63_19170: flagellin [K02406]
* fliE (CSW63_18370): flagellar hook-basal body complex protein FliE [K02408]
* fliF (CSW63_18645): flagellar M-ring protein FliF [K02409]
* fliG (CSW63_18640): flagellar motor switch protein FliG [K02410]
* fliI (CSW63_06250): flagellar protein export ATPase FliI [K02412; EC 7.4.2.8]
* CSW63_06245: flagellar export protein FliJ [K02413]
* fliM (CSW63_10080): flagellar motor switch protein FliM [K02416]
* fliN (CSW63_15730): flagellar motor switch protein FliN [K02417]
* fliN (CSW63_18630): flagellar motor switch protein FliN [K02417]
* fliP (CSW63_18390): flagellar biosynthesis protein FliP [K02419]
* fliQ (CSW63_17195): flagellar biosynthesis protein FliQ [K02420]
* fliR (CSW63_17190): flagellar biosynthesis protein FliR [K02421]
* motA (CSW63_19365): flagellar motor stator protein MotA [K02556]
* rpoD (CSW63_06195): RNA polymerase primary sigma factor [K03086]
* rpoN (CSW63_22350): RNA polymerase sigma-54 factor [K03092]
* CSW63_18625: sigma-54-dependent Fis family transcriptional regulator [K10943]
